Cardiolipin Biosynthesis CL(20:5(5Z,8Z,11Z,14Z,17Z)/20:4(5Z,8Z,11Z,14Z)/20:3(11Z,14Z,17Z)/20:4(5Z,8Z,11Z,14Z)) (SMP0336638)

Organism: Mus musculus
Category: Metabolite Pathway / Metabolic

Description:
Cardiolipin (CL) is an important component of the inner mitochondrial membrane where it constitutes about 20% of the total lipid composition. It is essential for the optimal function of numerous enzymes that are involved in mitochondrial energy metabolism (Wikipedia). Cardiolipin biosynthesis occurs mainly in the mitochondria, but there also exists an alternative synthesis route for CDP-diacylglycerol that takes place in the endoplasmic reticulum. This second route may supplement this pathway. All membrane-localized enzymes are coloured dark green in the image. First, dihydroxyacetone phosphate (or glycerone phosphate) from glycolysis is used by the cytosolic enzyme glycerol-3-phosphate dehydrogenase [NAD(+)] to synthesize sn-glycerol 3-phosphate. Second, the mitochondrial outer membrane enzyme glycerol-3-phosphate acyltransferase esterifies an acyl-group to the sn-1 position of sn-glycerol 3-phosphate to form 1-acyl-sn-glycerol 3-phosphate (lysophosphatidic acid or LPA). Third, the enzyme 1-acyl-sn-glycerol-3-phosphate acyltransferase converts LPA into phosphatidic acid (PA or 1,2-diacyl-sn-glycerol 3-phosphate) by esterifying an acyl-group to the sn-2 position of the glycerol backbone. PA is then transferred to the inner mitochondrial membrane to continue cardiolipin synthesis. Fourth, magnesium-dependent phosphatidate cytidylyltransferase catalyzes the conversion of PA into CDP-diacylglycerol. Fifth, CDP-diacylglycerol--glycerol-3-phosphate 3-phosphatidyltransferase synthesizes phosphatidylglycerophosphate (PGP). Sixth, phosphatidylglycerophosphatase and protein-tyrosine phosphatase dephosphorylates PGP to form phosphatidylglycerol (PG). Last, cardiolipin synthase catalyzes the synthesis of cardiolipin by transferring a phosphatidyl group from a second CDP-diacylglycerol to PG. It requires a divalent metal cation cofactor.

References:
PMID 3027100, PMID 3755721, PMID 3015943, PMID 1721057, PMID 16682971, PMID 16141072